# Cardiolipin Biosynthesis CL(i-13:0/16:0/18:0/19:0) (SMP0235428)

Organism: Homo sapiens
Category: Metabolite Pathway / Metabolic

## Description
Cardiolipin (CL) is an important component of the inner mitochondrial membrane where it constitutes about 20% of the total lipid composition. It is essential for the optimal function of numerous enzymes that are involved in mitochondrial energy metabolism (Wikipedia). Cardiolipin biosynthesis occurs mainly in the mitochondria, but there also exists an alternative synthesis route for CDP-diacylglycerol that takes place in the endoplasmic reticulum. This second route may supplement this pathway. All membrane-localized enzymes are coloured dark green in the image. First, dihydroxyacetone phosphate (or glycerone phosphate) from glycolysis is used by the cytosolic enzyme glycerol-3-phosphate dehydrogenase [NAD(+)] to synthesize sn-glycerol 3-phosphate. Second, the mitochondrial outer membrane enzyme glycerol-3-phosphate acyltransferase esterifies an acyl-group to the sn-1 position of sn-glycerol 3-phosphate to form 1-acyl-sn-glycerol 3-phosphate (lysophosphatidic acid or LPA). Third, the enzyme 1-acyl-sn-glycerol-3-phosphate acyltransferase converts LPA into phosphatidic acid (PA or 1,2-diacyl-sn-glycerol 3-phosphate) by esterifying an acyl-group to the sn-2 position of the glycerol backbone. PA is then transferred to the inner mitochondrial membrane to continue cardiolipin synthesis. Fourth, magnesium-dependent phosphatidate cytidylyltransferase catalyzes the conversion of PA into CDP-diacylglycerol. Fifth, CDP-diacylglycerol--glycerol-3-phosphate 3-phosphatidyltransferase synthesizes phosphatidylglycerophosphate (PGP). Sixth, phosphatidylglycerophosphatase and protein-tyrosine phosphatase dephosphorylates PGP to form phosphatidylglycerol (PG). Last, cardiolipin synthase catalyzes the synthesis of cardiolipin by transferring a phosphatidyl group from a second CDP-diacylglycerol to PG. It requires a divalent metal cation cofactor.

## Reactions among these elements
1. Dihydroxyacetone phosphate + NADH => Glycerol 3-phosphate + NAD; catalysed by Glycerol-3-phosphate dehydrogenase [NAD(+)], cytoplasmic (GPD1)
2. Isotridecanoyl-CoA + Glycerol 3-phosphate => Coenzyme A + LysoPA(i-13:0/0:0); catalysed by Glycerol-3-phosphate acyltransferase (GPAM)

## Proteins
Glycerol-3-phosphate dehydrogenase [NAD(+)], cytoplasmic (GPD1, P21695); 1-Acyl-sn-glycerol-3-phosphate acyltransferase epsilon (AGPAT5, Q9NUQ2); Phosphatidate cytidylyltransferase 2 (CDS2, O95674); CDP-diacylglycerol--glycerol-3-phosphate 3-phosphatidyltransferase, mitochondrial (PGS1, Q32NB8); Phosphatidylglycerophosphatase and protein-tyrosine phosphatase 1 (PTPMT1, Q8WUK0); Cardiolipin synthase (CRLS1, Q9UJA2); Glycerol-3-phosphate acyltransferase

## Genes in the diagram
GPAM

## Metabolites
Coenzyme A; Cytidine monophosphate; Cytidine triphosphate; Dihydroxyacetone phosphate; Glycerol 3-phosphate; Hydrogen Ion; Isotridecanoyl-CoA; LysoPA(i-13:0/0:0); NAD; NADH; PG(16:0/16:0); Phosphate; Pyrophosphate; Water

## References
PMID 16678169, PMID 21173190, PMID 22409430, PMID 18238778, PMID 24549054, PMID 7772607, PMID 14702039, PMID 17974005